Cardiolipin Biosynthesis CL(18:0/22:5(4Z,7Z,10Z,13Z,16Z)/16:0/20:3(11Z,14Z,17Z)) (SMP0651217)

Organism: Rattus norvegicus
Category: Metabolite Pathway / Metabolic
Propagated by homology from SMP0213337

Description
Cardiolipin (CL) is an important component of the inner mitochondrial membrane where it constitutes about 20% of the total lipid composition. It is essential for the optimal function of numerous enzymes that are involved in mitochondrial energy metabolism (Wikipedia). Cardiolipin biosynthesis occurs mainly in the mitochondria, but there also exists an alternative synthesis route for CDP-diacylglycerol that takes place in the endoplasmic reticulum. This second route may supplement this pathway. All membrane-localized enzymes are coloured dark green in the image. First, dihydroxyacetone phosphate (or glycerone phosphate) from glycolysis is used by the cytosolic enzyme glycerol-3-phosphate dehydrogenase [NAD(+)] to synthesize sn-glycerol 3-phosphate. Second, the mitochondrial outer membrane enzyme glycerol-3-phosphate acyltransferase esterifies an acyl-group to the sn-1 position of sn-glycerol 3-phosphate to form 1-acyl-sn-glycerol 3-phosphate (lysophosphatidic acid or LPA). Third, the enzyme 1-acyl-sn-glycerol-3-phosphate acyltransferase converts LPA into phosphatidic acid (PA or 1,2-diacyl-sn-glycerol 3-phosphate) by esterifying an acyl-group to the sn-2 position of the glycerol backbone. PA is then transferred to the inner mitochondrial membrane to continue cardiolipin synthesis. Fourth, magnesium-dependent phosphatidate cytidylyltransferase catalyzes the conversion of PA into CDP-diacylglycerol. Fifth, CDP-diacylglycerol--glycerol-3-phosphate 3-phosphatidyltransferase synthesizes phosphatidylglycerophosphate (PGP). Sixth, phosphatidylglycerophosphatase and protein-tyrosine phosphatase dephosphorylates PGP to form phosphatidylglycerol (PG). Last, cardiolipin synthase catalyzes the synthesis of cardiolipin by transferring a phosphatidyl group from a second CDP-diacylglycerol to PG. It requires a divalent metal cation cofactor.

References
PMID 15057822, PMID 22673903, PMID 15489334, PMID 15632090